De Novo Triacylglycerol Biosynthesis TG(20:2(11Z,14Z)/20:3(8Z,11Z,14Z)/24:0) (SMP0067764, PW068774)

Organism: Mus musculus
Category: Metabolite Pathway / Metabolic

Summary
A triglyceride (TG, triacylglycerol, TAG, or triacylglyceride) is an ester derived from glycerol and three fatty acids. Triglycerides are the main constituents of body fat in humans and other animals, as well as vegetable fat. They are also present in the blood to enable the bidirectional transference of adipose fat and blood glucose from the liver, and are a major component of human skin oils (Wikipedia). De novo biosynthesis of triglycerides is also known as the phosphatidic acid pathway, and it is mainly associated with the liver and adipose tissue. All membrane-localized enzymes are coloured dark green in the image. First, dihydroxyacetone phosphate (or glycerone phosphate) from glycolysis is used by the cytosolic enzyme glycerol-3-phosphate dehydrogenase [NAD(+)] to synthesize sn-glycerol 3-phosphate. Second, the mitochondrial outer membrane enzyme glycerol-3-phosphate acyltransferase esterifies an acyl-group to the sn-1 position of sn-glycerol 3-phosphate to form 1-acyl-sn-glycerol 3-phosphate (lysophosphatidic acid or LPA). The next three steps are localized to the endoplasmic reticulum membrane. The enzyme 1-acyl-sn-glycerol-3-phosphate acyltransferase converts LPA into phosphatidic acid (1,2-diacyl-sn-glycerol 3-phosphate) by esterifying an acyl-group to the sn-2 position of the glycerol backbone. Next, magnesium-dependent phosphatidate phosphatase catalyzes the conversion of phosphatidic acid into diacylglycerol. Last, the enzyme diacylglycerol O-acyltransferase synthesizes triacylglycerol from diacylglycerol and a fatty acyl-CoA.

Proteins
Diacylglycerol O-acyltransferase 1 (Dgat1, Q9Z2A7); Glycerol-3-phosphate acyltransferase 1, mitochondrial (Gpam, Q61586); Phosphatidate phosphatase LPIN1 (Lpin1, Q91ZP3); 1-acyl-sn-glycerol-3-phosphate acyltransferase beta (Agpat2, Q8K3K7); Glycerol-3-phosphate dehydrogenase [NAD(+)], cytoplasmic (Gpd1, P13707)

Metabolites
Coenzyme A; DG(20:2(11Z,14Z)/20:3(8Z,11Z,14Z)/0:0); Dihomo-gamma-Linolenoyl-CoA; Dihydroxyacetone phosphate; Eicosadienoyl-CoA; Glycerol 3-phosphate; Hydrogen Ion; LPA(20:2(11Z,14Z)/0:0); NAD; NADH; PA(20:2(11Z,14Z)/20:3(8Z,11Z,14Z)); Phosphate; TG(20:2(11Z,14Z)/20:3(8Z,11Z,14Z)/24:0); Tetracosanoyl-CoA; Water

Reactions
1. NADH + Dihydroxyacetone phosphate + Hydrogen Ion => NAD + Glycerol 3-phosphate; catalysed by Glycerol-3-phosphate dehydrogenase [NAD(+)], cytoplasmic (Gpd1)
2. Eicosadienoyl-CoA + Glycerol 3-phosphate => Coenzyme A + LPA(20:2(11Z,14Z)/0:0); catalysed by Glycerol-3-phosphate acyltransferase 1, mitochondrial (Gpam)
3. Transport: LPA(20:2(11Z,14Z)/0:0) [Mitochondrial Outer Membrane] => LPA(20:2(11Z,14Z)/0:0) [Endoplasmic Reticulum Membrane]
4. Dihomo-gamma-Linolenoyl-CoA + LPA(20:2(11Z,14Z)/0:0) => Coenzyme A + PA(20:2(11Z,14Z)/20:3(8Z,11Z,14Z)); catalysed by 1-acyl-sn-glycerol-3-phosphate acyltransferase beta (Agpat2)
5. Water + PA(20:2(11Z,14Z)/20:3(8Z,11Z,14Z)) => DG(20:2(11Z,14Z)/20:3(8Z,11Z,14Z)/0:0) + Phosphate; catalysed by Phosphatidate phosphatase LPIN1 (Lpin1)
6. Tetracosanoyl-CoA + DG(20:2(11Z,14Z)/20:3(8Z,11Z,14Z)/0:0) => Coenzyme A + TG(20:2(11Z,14Z)/20:3(8Z,11Z,14Z)/24:0); catalysed by Diacylglycerol O-acyltransferase 1 (Dgat1)

Linked pathways
Glycolysis via Dihydroxyacetone phosphate

References
PMID 8944226, PMID 3027100, PMID 3755721, PMID 3015943, PMID 11792863, PMID 11138012, PMID 16141072